AGORA2 Lactobacillus jensenii JV V16: Nucleotide sugar metabolism
Organism: Lactobacillus jensenii JV V16
5 reactions and 10 genes.
Reactions are grouped by the subsystem they have in other AGORA2 strains.

1. CDP-3,6-dideoxy-D-glucose 2-epimerase
   CDP-3,6-dideoxy-D-glucose <-> CDP-3,6-dideoxy-D-mannose  (cytoplasm)
   Genes: WP_006587072.1 or HMPREF0526_RS06965

2. Glucose-1-Phosphate Thymidylyltransferase, EC 2.7.7.24
   dTTP + D-Glucose 1-phosphate + H+ -> dTDP-glucose(2-) + Diphosphate  (cytoplasm)
   Genes: HMPREF0526_RS04790 or WP_006586649.1
   MetaNetX MNXR69063

3. DTDPglucose 4, 6-Dehydratase, EC 4.2.1.46
   dTDP-glucose(2-) -> dTDP-4-dehydro-6-deoxy-alpha-D-glucose(2-) + H2O  (cytoplasm)
   Genes: HMPREF0526_RS04805 or WP_006586652.1
   MetaNetX MNXR5009

4. ADP:D-ribose-5-phosphate adenylyltransferase
   ADP + H+ + alpha-D-Ribose 5-phosphate <-> ADPribose + phosphate  (cytoplasm)
   Genes: tagD or HMPREF0526_RS02935

5. ATP:D-ribose-5-phosphate 1-phosphotransferase
   ATP + alpha-D-Ribose 5-phosphate <-> ADP + H+ + D-Ribose 1,5-bisphosphate  (cytoplasm)
   Genes: WP_006586515.1 or HMPREF0526_RS04110

Genes: WP_006587072.1, HMPREF0526_RS06965, HMPREF0526_RS04790, WP_006586649.1, tagD, HMPREF0526_RS02935, WP_006586515.1, HMPREF0526_RS04110, HMPREF0526_RS04805, WP_006586652.1